Lactobacillus plantarum strain Nizo2258 (Tjmoutinho/Lactobacillus): Methane metabolism
Organism: Lactiplantibacillus plantarum
3 reactions and 5 genes.
The model file names no subsystems; reactions are grouped by the subsystem or pathway that their identifiers have in BiGG, VMH, KEGG or MetaCyc, so a group may be only a fragment of its pathway.

reaction | equation | compartment | EC | gene rule | PMID
rxn00545_c: ATP:D-fructose-6-phosphate 1-phosphotransferase | ATP + D-fructose-6-phosphate <=> ADP + H+ + D-fructose-1,6-bisphosphate | cytosol | 2.7.1.11 | 1590_._233_._peg_._2731 or (1590_._233_._peg_._385 or 1590_._233_._peg_._593) | -
rxn00549_c: D-Fructose-1,6-bisphosphate 1-phosphohydrolase | H2O + D-fructose-1,6-bisphosphate => Phosphate + D-fructose-6-phosphate | cytosol | 3.1.3.11 | 1590_._233_._peg_._12 | -
rxn00786_c: D-fructose-1,6-bisphosphate D-glyceraldehyde-3-phosphate-lyase (glycerone-phosphate-forming) | D-fructose-1,6-bisphosphate <=> Glycerone-phosphate + Glyceraldehyde3-phosphate | cytosol | 4.1.2.13 | 1590_._233_._peg_._1553 | -

Genes: 1590_._233_._peg_._2731, 1590_._233_._peg_._385, 1590_._233_._peg_._593, 1590_._233_._peg_._12, 1590_._233_._peg_._1553